SRR9219842.asm1 (Gibbons-Lab/2021_microbiome_course_data): TCA cycle
Organism: an organism or community that the file does not name
5 reactions and 14 genes.
The model file names no subsystems; reactions are grouped by the subsystem or pathway that their identifiers have in BiGG, VMH, KEGG or MetaCyc, so a group may be only a fragment of its pathway.

1. FRD5, EC 1.3.99.1
   Fumarate + Menaquinol 6 → Menaquinone 6 + Succinate  (cytosol)
   Genes: k141_1074_227 and k141_195_8

2. 2-oxoglutarate synthase (rev), EC 1.2.7.3
   2-Oxoglutarate + CoA + Oxidized ferredoxin → H+ + CO2 + Reduced ferredoxin + Succinyl-CoA  (cytosol)
   Genes: k141_539_1 and k141_539_2

3. Pyruvate carboxylase, EC 6.4.1.1
   ATP + Bicarbonate + Pyruvate → ADP + H+ + Oxaloacetate + Phosphate  (cytosol)
   Genes: k141_1263_4 or k141_215_10 or k141_914_2 or (k141_1263_3 and k141_215_10)

4. Pyruvate dehydrogenase (dihydrolipoamide dehydrogenase) reversible, EC 1.8.1.4
   Dihydrolipoamide + NAD+ → H+ + Lipoamide + NADH  (cytosol)
   Genes: k141_1202_47 or k141_195_3 or k141_238_25 or k141_363_54 or k141_69_31

5. Oxoglutarate dehydrogenase (lipoamide), EC 1.2.4.2
   2-Oxoglutarate + H+ + Lipoamide ⇌ CO2 + S Succinyldihydrolipoamide  (cytosol)
   Genes: k141_467_29